Lactobacillus casei M36 (Tjmoutinho/Lactobacillus): Glycine, serine and threonine metabolism
Organism: Lacticaseibacillus casei M36
20 reactions and 22 genes.
The model file names no subsystems; reactions are grouped by the subsystem or pathway that their identifiers have in BiGG, VMH, KEGG or MetaCyc, so a group may be only a fragment of its pathway.

reaction | equation | compartment | EC | gene rule | PMID
rxn00337_c: ATP:L-aspartate 4-phosphotransferase | ATP + L-Aspartate <-> ADP + 4-Phospho-L-aspartate | cytosol | 2.7.2.4 | 1051657_._3_._peg_._108 or 1051657_._3_._peg_._2402 | -
rxn01643_c: L-Aspartate-4-semialdehyde:NADP+ oxidoreductase (phosphorylating) | NADPH + H+ + 4-Phospho-L-aspartate -> NADP + Phosphate + L-Aspartate4-semialdehyde | cytosol | 1.2.1.11 | 1051657_._3_._peg_._110 or 1051657_._3_._peg_._110 | -
rxn01301_c: L-Homoserine:NAD+ oxidoreductase | NAD + L-Homoserine <-> NADH + H+ + L-Aspartate4-semialdehyde | cytosol | 1.1.1.3 | 1051657_._3_._peg_._2401 or 1051657_._3_._peg_._2401 | -
rxn01302_c: L-Homoserine:NADP+ oxidoreductase | NADP + L-Homoserine <-> NADPH + H+ + L-Aspartate4-semialdehyde | cytosol | 1.1.1.3 | 1051657_._3_._peg_._2401 or 1051657_._3_._peg_._2401 | -
rxn01102_c: ATP:(R)-glycerate 3-phosphotransferase | ATP + Glycerate <-> ADP + H+ + 3-Phosphoglycerate | cytosol | 2.7.1.31 | 1051657_._3_._peg_._814 | -
rxn01101_c: 3-Phospho-D-glycerate:NAD+ 2-oxidoreductase | NAD + 3-Phosphoglycerate <-> NADH + H+ + 3-Phosphonooxypyruvate | cytosol | 1.1.1.95 | 1051657_._3_._peg_._1774 or 1051657_._3_._peg_._713 | -
rxn01013_c: D-Glycerate:NADP+ 2-oxidoreductase | NADP + Glycerate <-> NADPH + H+ + Hydroxypyruvate | cytosol | 1.1.1.79, 1.1.1.81 | 1051657_._3_._peg_._221 or 1051657_._3_._peg_._221 | -
rxn01011_c: D-Glycerate:NAD+ 2-oxidoreductase | NAD + Glycerate <-> NADH + H+ + Hydroxypyruvate | cytosol | 1.1.1.26, 1.1.1.29, 1.1.1.81 | 1051657_._3_._peg_._221 or 1051657_._3_._peg_._221 or 1051657_._3_._peg_._221 | -
rxn01300_c: ATP:L-homoserine O-phosphotransferase | ATP + L-Homoserine <-> ADP + H+ + O-Phospho-L-homoserine | cytosol | 2.7.1.39 | 1051657_._3_._peg_._2399 | -
rxn01069_c: O-phospho-L-homoserine phosphate-lyase (adding water;L-threonine-forming) | H2O + O-Phospho-L-homoserine -> Phosphate + L-Threonine | cytosol | 4.2.3.1, 4.2.99.2 | 1051657_._3_._peg_._2400 | -
rxn00737_c: L-threonine ammonia-lyase (2-oxobutanoate-forming) | L-Threonine -> NH3 + 2-Oxobutyrate | cytosol | 4.3.1.19 | 1051657_._3_._peg_._2430 | -
rxn00404_c: L-Arginine:glycine amidinotransferase | Glycine + L-Arginine <-> Ornithine + Glycocyamine | cytosol | 2.1.4.1 | 1051657_._3_._peg_._2967 | -
rxn12191_c: rxn12191 | NADP + Choline <-> NADPH + H+ + Betaine aldehyde | cytosol | 1.1.1.-, 1.1.1.1 | 1051657_._3_._peg_._2472 or 1051657_._3_._peg_._960 | -
rxn10770_c: choline dehydrogenase | NAD + Choline <-> NADH + H+ + Betaine aldehyde | cytosol | 1.1.1.1 | 1051657_._3_._peg_._2472 or 1051657_._3_._peg_._960 | -
rxn00742_c: L-cystathionine cysteine-lyase (deaminating; 2-oxobutanoate-forming) | H2O + Cystathionine -> NH3 + L-Cysteine + 2-Oxobutyrate | cytosol | 4.4.1.1 | 1051657_._3_._peg_._740 | -
rxn00165_c: L-serine ammonia-lyase | L-Serine -> NH3 + Pyruvate | cytosol | 4.2.1.13, 4.3.1.17, 4.3.1.19 | 1051657_._3_._peg_._1467 and 1051657_._3_._peg_._1468 | -
rxn06493_c: dihydrolipoylprotein:NAD+ oxidoreductase | NAD + Dihydrolipolprotein <-> NADH + H+ + Lipoylprotein | cytosol | 1.8.1.4 | 1051657_._3_._peg_._1442 or 1051657_._3_._peg_._1442 | -
rxn00692_c: 5,10-Methylenetetrahydrofolate:glycine hydroxymethyltransferase | H2O + Glycine + 5-10-Methylenetetrahydrofolate <-> L-Serine + Tetrahydrofolate | cytosol | 2.1.2.1 | 1051657_._3_._peg_._1425 | -
rxn01964_c: L-serine hydro-lyase [adding 1-C-(indol-3-yl)glycerol 3-phosphate; L-tryptophan and glyceraldehyde-3-phosphate-forming] | L-Serine + Indoleglycerol phosphate -> H2O + L-Tryptophan + Glyceraldehyde3-phosphate | cytosol | 4.2.1.20 | 1051657_._3_._peg_._91 and 1051657_._3_._peg_._92 | -
rxn06600_c: S-aminomethyldihydrolipoylprotein:(6S)-tetrahydrofolate aminomethyltransferase (ammonia-forming) | Tetrahydrofolate + S-Aminomethyldihydrolipoylprotein -> NH3 + 5-10-Methylenetetrahydrofolate + Dihydrolipolprotein | cytosol | 2.1.2.10 | 1051657_._3_._peg_._1442 or 1051657_._3_._peg_._2061 | -